Pathway: Biosynthesis of secondary metabolites - Vibrio atlanticus (part 3 of 3)
KEGG pathway vsp01110
Organism: Vibrio atlanticus (Prokaryotes > Bacteria > other Gammaproteobacteria > Vibrio)
Projected from a reference pathway through KEGG orthologs, so not all of it need apply to this organism.

Further reactions:
  Links Triacylglycerol and 1,2-Diacyl-sn-glycerol. Triacylglycerol + H2O <=> 1,2-Diacyl-sn-glycerol + Fatty acid (R02250, EC 3.1.1.3). Catalysed by triacylglycerol lipase: VS_II0202.
  CDP-diacylglycerol <=> Phosphatidylserine. CDP-diacylglycerol + L-Serine <=> CMP + Phosphatidylserine (R01800, EC 2.7.8.8). Catalysed by CDP-diacylglycerol---serine O-phosphatidyltransferase: VS_2982.
  Phosphatidylserine <=> Phosphatidylethanolamine. Phosphatidylserine <=> Phosphatidylethanolamine + CO2 (R02055, EC 4.1.1.65). Catalysed by phosphatidylserine decarboxylase: VS_0253.
  Phosphatidate <=> CDP-diacylglycerol. CTP + Phosphatidate <=> Diphosphate + CDP-diacylglycerol (R01799, EC 2.7.7.41). Catalysed by phosphatidate cytidylyltransferase: VS_2348.
  Phosphatidate <=> 1-Acyl-sn-glycerol 3-phosphate. Phosphatidate + CoA <=> 1-Acyl-sn-glycerol 3-phosphate + Acyl-CoA (R02241, EC 2.3.1.51). Catalysed by 1-acyl-sn-glycerol-3-phosphate acyltransferase: VS_0635, VS_2743.
  1,2-Diacyl-sn-glycerol <=> Phosphatidate. ATP + 1,2-Diacyl-sn-glycerol <=> ADP + Phosphatidate (R02240, EC 2.7.1.107). Catalysed by diacylglycerol kinase (ATP): VS_3007.
  ADP <=> ATP. ATP + NDP <=> ADP + Nucleoside triphosphate (R00331, EC 2.7.4.6). Catalysed by nucleoside-diphosphate kinase: VS_0615.
  L-Glutamate 5-semialdehyde <=> L-Glutamyl 5-phosphate. L-Glutamate 5-semialdehyde + Orthophosphate + NADP+ <=> L-Glutamyl 5-phosphate + NADPH + H+ (R03313, EC 1.2.1.41). Catalysed by glutamate-5-semialdehyde dehydrogenase: VS_2415.
  N-Acetyl-L-glutamate 5-semialdehyde <=> N-Acetyl-L-glutamate 5-phosphate. N-Acetyl-L-glutamate 5-semialdehyde + Orthophosphate + NADP+ <=> N-Acetyl-L-glutamate 5-phosphate + NADPH + H+ (R03443, EC 1.2.1.38). Catalysed by N-acetyl-gamma-glutamyl-phosphate reductase: VS_2888.
  sn-Glycerol 3-phosphate <=> Glycerone phosphate. sn-Glycerol 3-phosphate + NAD+ <=> Glycerone phosphate + NADH + H+ (R00842, EC 1.1.1.94). Catalysed by glycerol-3-phosphate dehydrogenase (NAD(P)+): gpsA (VS_0205).
  sn-Glycerol 3-phosphate <=> Glycerone phosphate. sn-Glycerol 3-phosphate + NADP+ <=> Glycerone phosphate + NADPH + H+ (R00844, EC 1.1.1.94). Catalysed by glycerol-3-phosphate dehydrogenase (NAD(P)+): gpsA.
  sn-Glycerol 3-phosphate <=> Glycerone phosphate. sn-Glycerol 3-phosphate + FAD <=> Glycerone phosphate + FADH2 (R00848, EC 1.1.5.3). Catalysed by glycerol-3-phosphate dehydrogenase: VS_II0113.
  sn-Glycerol 3-phosphate <=> 1-Acyl-sn-glycerol 3-phosphate. sn-Glycerol 3-phosphate + Acyl-CoA <=> 1-Acyl-sn-glycerol 3-phosphate + CoA (R00851, EC 2.3.1.15). Catalysed by glycerol-3-phosphate O-acyltransferase: VS_3009.
  sn-Glycerol 3-phosphate <=> 1-Acyl-sn-glycerol 3-phosphate. Acyl phosphate + sn-Glycerol 3-phosphate <=> 1-Acyl-sn-glycerol 3-phosphate + Orthophosphate (R12241, EC 2.3.1.275). Catalysed by acyl phosphate:glycerol-3-phosphate acyltransferase: VS_0403.
  D-Ribulose 5-phosphate <=> D-Xylulose 5-phosphate (R01529, EC 5.1.3.1). Catalysed by ribulose-phosphate 3-epimerase: VS_0172, VS_2868.
  2-Polyprenyl-6-methoxyphenol <=> 2-Polyprenyl-6-methoxy-1,4-benzoquinone. 2-Polyprenyl-6-methoxyphenol + Oxygen <=> 2-Polyprenyl-6-methoxy-1,4-benzoquinone + H2O (R08773, EC 1.14.13.-). Catalysed by 2-octaprenyl-6-methoxyphenol hydroxylase: VS_2634.
  2-Polyprenyl-6-methoxy-1,4-benzoquinone <=> 2-Polyprenyl-3-methyl-6-methoxy-1,4-benzoquinone. 2-Polyprenyl-6-methoxy-1,4-benzoquinone + S-Adenosyl-L-methionine <=> 2-Polyprenyl-3-methyl-6-methoxy-1,4-benzoquinone + S-Adenosyl-L-homocysteine (R08774). Catalysed by demethylmenaquinone methyltransferase / 2-methoxy-6-polyprenyl-1,4-benzoquinol methylase: VS_0098.
  2-Polyprenyl-3-methyl-6-methoxy-1,4-benzoquinone <=> 2-Polyprenyl-3-methyl-5-hydroxy-6-methoxy-1,4-benzoquinone. 2-Polyprenyl-3-methyl-6-methoxy-1,4-benzoquinone + Reduced acceptor + Oxygen <=> 2-Polyprenyl-3-methyl-5-hydroxy-6-methoxy-1,4-benzoquinone + Acceptor + H2O (R08775, EC 1.14.13.-). Catalysed by 3-demethoxyubiquinol 3-hydroxylase: VS_0725.
  D-Fructose 6-phosphate <=> D-Fructose 1,6-bisphosphate. ATP + D-Fructose 6-phosphate <=> ADP + D-Fructose 1,6-bisphosphate (R00756, EC 2.7.1.11). Catalysed by 6-phosphofructokinase 1: VS_2913.
  D-Fructose 1,6-bisphosphate <=> Glycerone phosphate + D-Glyceraldehyde 3-phosphate (R01068, EC 4.1.2.13). Catalysed by fructose-bisphosphate aldolase, class II: VS_2645.
  D-Glyceraldehyde 3-phosphate <=> Glycerone phosphate (R01015, EC 5.3.1.1). Catalysed by triosephosphate isomerase (TIM): VS_2912.
  D-Glyceraldehyde 3-phosphate <=> 3-Phospho-D-glyceroyl phosphate. D-Glyceraldehyde 3-phosphate + Orthophosphate + NAD+ <=> 3-Phospho-D-glyceroyl phosphate + NADH + H+ (R01061, EC 1.2.1.12). Catalysed by glyceraldehyde 3-phosphate dehydrogenase (phosphorylating): VS_0932, VS_II0346.
  D-Glyceraldehyde 3-phosphate + D-Fructose 6-phosphate <=> D-Erythrose 4-phosphate + D-Xylulose 5-phosphate. D-Fructose 6-phosphate + D-Glyceraldehyde 3-phosphate <=> D-Erythrose 4-phosphate + D-Xylulose 5-phosphate (R01067, EC 2.2.1.1). Catalysed by transketolase: tktA (VS_0168), VS_2654, VS_II0463.
  D-Glyceraldehyde 3-phosphate + Sedoheptulose 7-phosphate <=> D-Xylulose 5-phosphate + D-Ribose 5-phosphate. Sedoheptulose 7-phosphate + D-Glyceraldehyde 3-phosphate <=> D-Ribose 5-phosphate + D-Xylulose 5-phosphate (R01641, EC 2.2.1.1). Catalysed by transketolase: tktA, VS_2654, VS_II0463.
  D-Ribose 5-phosphate <=> 5-Phospho-alpha-D-ribose 1-diphosphate. ATP + D-Ribose 5-phosphate <=> AMP + 5-Phospho-alpha-D-ribose 1-diphosphate (R01049, EC 2.7.6.1). Catalysed by ribose-phosphate pyrophosphokinase: VS_0748.
  D-Ribose 5-phosphate <=> D-Ribulose 5-phosphate (R01056, EC 5.3.1.6). Catalysed by ribose 5-phosphate isomerase A: VS_0167, VS_2639.
  D-Glyceraldehyde 3-phosphate + Sedoheptulose 7-phosphate <=> D-Erythrose 4-phosphate + D-Fructose 6-phosphate. Sedoheptulose 7-phosphate + D-Glyceraldehyde 3-phosphate <=> D-Erythrose 4-phosphate + D-Fructose 6-phosphate (R08575, EC 2.2.1.2). Catalysed by transaldolase: talB (VS_0169), VS_II0464.
  D-Fructose 6-phosphate <=> D-Fructose 1,6-bisphosphate. D-Fructose 1,6-bisphosphate + H2O <=> D-Fructose 6-phosphate + Orthophosphate (R00762, EC 3.1.3.11). Catalysed by fructose-1,6-bisphosphatase II: VS_2906; fructose-1,6-bisphosphatase I: VS_2771.
  L-2-Aminoadipate <=> 2-Oxoadipate. L-2-Aminoadipate + 2-Oxoglutarate <=> 2-Oxoadipate + L-Glutamate (R01939, EC 2.6.1.39). Catalysed by 2-aminoadipate transaminase: VS_II1403.
  2-Oxoadipate <=> Glutaryl-CoA. 2-Oxoadipate + CoA + NAD+ <=> Glutaryl-CoA + CO2 + NADH + H+ (R01933, EC 1.2.1.-). Catalysed by dihydrolipoyl dehydrogenase: VS_2540, VS_2881; 2-oxoglutarate dehydrogenase E2 component (dihydrolipoamide succinyltransferase): VS_2242.
  Indole <=> L-Tryptophan. L-Serine + Indole <=> L-Tryptophan + H2O (R00674, EC 4.2.1.20). Catalysed by tryptophan synthase alpha chain: VS_1971; tryptophan synthase beta chain: VS_1970.
  L-Arginine <=> L-Citrulline. L-Arginine + H2O <=> L-Citrulline + Ammonia (R00552, EC 3.5.3.6). Catalysed by arginine deiminase: VS_2738, VS_2924.
  L-Arginine <=> Agmatine. L-Arginine <=> Agmatine + CO2 (R00566, EC 4.1.1.19). Catalysed by arginine decarboxylase: speA (VS_1238).
  Agmatine <=> Putrescine. Agmatine + H2O <=> Putrescine + Urea (R01157, EC 3.5.3.11). Catalysed by agmatinase: speB (VS_1239).
  Prephenate <=> 3-(4-Hydroxyphenyl)pyruvate. Prephenate + NAD+ <=> 3-(4-Hydroxyphenyl)pyruvate + CO2 + NADH + H+ (R01728, EC 1.3.1.12). Catalysed by chorismate mutase / prephenate dehydrogenase: VS_0548.
  Demethylphosphinothricin <=> N-Acetyldemethylphosphinothricin. Demethylphosphinothricin + Acetyl-CoA <=> N-Acetyldemethylphosphinothricin + CoA (R08871, EC 2.3.1.183). Catalysed by phosphinothricin acetyltransferase: VS_1280.
  N-Acetylphosphinothricin <=> L-Phosphinothricin. Acetyl-CoA + L-Phosphinothricin <=> CoA + N-Acetylphosphinothricin (R08938, EC 2.3.1.183). Catalysed by phosphinothricin acetyltransferase: VS_1280.
  Isocitrate <=> Oxalosuccinate. Isocitrate + NADP+ <=> Oxalosuccinate + NADPH + H+ (R01899, EC 1.1.1.42). Catalysed by isocitrate dehydrogenase: VS_1071.
  Oxalosuccinate <=> 2-Oxoglutarate. Oxalosuccinate <=> 2-Oxoglutarate + CO2 (R00268, EC 1.1.1.42). Catalysed by isocitrate dehydrogenase: VS_1071.
  (S)-Malate <=> Fumarate. (S)-Malate <=> Fumarate + H2O (R01082, EC 4.2.1.2). Catalysed by fumarate hydratase, class I: VS_1797; fumarate hydratase, class II: VS_2937.
  D-Glucose 1-phosphate <=> alpha-D-Glucose 6-phosphate (R00959, EC 5.4.2.2). Catalysed by phosphoglucomutase: VS_2252.
  alpha-D-Glucose 6-phosphate <=> beta-D-Glucose 6-phosphate (R02739, EC 5.1.3.15, 5.3.1.9). Catalysed by glucose-6-phosphate 1-epimerase: VS_0931; glucose-6-phosphate isomerase: VS_0288.
  beta-D-Glucose 6-phosphate <=> D-Glucono-1,5-lactone 6-phosphate. beta-D-Glucose 6-phosphate + NADP+ <=> D-Glucono-1,5-lactone 6-phosphate + NADPH + H+ (R02736, EC 1.1.1.363, 1.1.1.49). Catalysed by glucose-6-phosphate 1-dehydrogenase: VS_1304.
  D-Glucono-1,5-lactone 6-phosphate <=> 6-Phospho-D-gluconate. D-Glucono-1,5-lactone 6-phosphate + H2O <=> 6-Phospho-D-gluconate (R02035, EC 3.1.1.31). Catalysed by 6-phosphogluconolactonase: VS_1305; 6-phosphogluconolactonase: VS_0726.
  6-Phospho-D-gluconate <=> D-Ribulose 5-phosphate. 6-Phospho-D-gluconate + NADP+ <=> D-Ribulose 5-phosphate + CO2 + NADPH + H+ (R01528, EC 1.1.1.44). Catalysed by 6-phosphogluconate dehydrogenase: VS_1306, VS_II0409.
  6-Phospho-D-gluconate <=> D-Ribulose 5-phosphate. 6-Phospho-D-gluconate + NAD+ <=> D-Ribulose 5-phosphate + CO2 + NADH + H+ (R10221, EC 1.1.1.343). Catalysed by 6-phosphogluconate dehydrogenase: VS_1306, VS_II0409.
  beta-D-Glucose 6-phosphate <=> D-Glucono-1,5-lactone 6-phosphate. beta-D-Glucose 6-phosphate + NAD+ <=> D-Glucono-1,5-lactone 6-phosphate + NADH + H+ (R10907, EC 1.1.1.363). Catalysed by glucose-6-phosphate 1-dehydrogenase: VS_1304.
  alpha-D-Glucose 6-phosphate <=> beta-D-Fructose 6-phosphate (R02740, EC 5.3.1.9). Catalysed by glucose-6-phosphate isomerase: VS_0288.
  alpha-D-Glucose 6-phosphate <=> D-Fructose 6-phosphate (R13199, EC 5.3.1.9). Catalysed by glucose-6-phosphate isomerase: VS_0288.
  D-Glucose 1-phosphate <=> D-Glucose 6-phosphate (R08639, EC 5.4.2.2). Catalysed by phosphoglucomutase: VS_2252.
  D-Gluconic acid <=> 6-Phospho-D-gluconate. ATP + D-Gluconic acid <=> ADP + 6-Phospho-D-gluconate (R01737, EC 2.7.1.12). Catalysed by gluconokinase: VS_II0408.
  D-Glucose 6-phosphate <=> D-Fructose 6-phosphate (R00771, EC 5.3.1.9). Catalysed by glucose-6-phosphate isomerase: VS_0288.
  1D-myo-Inositol 3-phosphate <=> myo-Inositol. 1D-myo-Inositol 3-phosphate + H2O <=> myo-Inositol + Orthophosphate (R01187, EC 3.1.3.25). Catalysed by myo-inositol-1(or 4)-monophosphatase: VS_0604.
  Starch <=> D-Glucose 1-phosphate. Starch + Orthophosphate <=> Amylose + D-Glucose 1-phosphate (R02111, EC 2.4.1.1). Catalysed by glycogen phosphorylase: VS_II0184; 4-alpha-glucanotransferase: VS_II0185; pullulanase: VS_II0168.
  Starch <=> Maltose + Dextrin. Starch <=> Dextrin + Maltose (R02112, EC 3.2.1.1, 3.2.1.133). Catalysed by alpha-amylase: VS_II0295; cyclomaltodextrinase / maltogenic alpha-amylase / neopullulanase: VS_2593.
  Maltodextrin <=> Maltose. Maltodextrin + H2O <=> Maltose (R11262, EC 3.2.1.1, 3.2.1.133). Catalysed by alpha-amylase: VS_II0295; cyclomaltodextrinase / maltogenic alpha-amylase / neopullulanase: VS_2593.
  L-Homoserine <=> O-Succinyl-L-homoserine. Succinyl-CoA + L-Homoserine <=> CoA + O-Succinyl-L-homoserine (R01777, EC 2.3.1.46). Catalysed by homoserine O-succinyltransferase/O-acetyltransferase: VS_1677.
  O-Succinyl-L-homoserine <=> Succinate + L-Cystathionine. O-Succinyl-L-homoserine + L-Cysteine <=> L-Cystathionine + Succinate (R03260, EC 2.5.1.48). Catalysed by cystathionine gamma-synthase: VS_2894.
  Succinate <=> Succinyl-CoA. ATP + Succinate + CoA <=> ADP + Orthophosphate + Succinyl-CoA (R00405, EC 6.2.1.5). Catalysed by succinyl-CoA synthetase alpha subunit: VS_2240; succinyl-CoA synthetase beta subunit: VS_2241.
  Succinate <=> Fumarate. Quinone + Succinate <=> Hydroquinone + Fumarate (R02164, EC 1.3.5.1). Catalysed by succinate dehydrogenase flavoprotein subunit: VS_2246; succinate dehydrogenase iron-sulfur subunit: VS_2244; succinate dehydrogenase cytochrome b subunit: VS_2248; succinate dehydrogenase membrane anchor subunit: VS_2247; succinate dehydrogenase flavoprotein subunit: VS_0248; succinate dehydrogenase iron-sulfur subunit: VS_0247; succinate dehydrogenase subunit C: VS_0246; succinate dehydrogenase subunit D: VS_0245.
  L-Threonine <=> Glycine. L-Threonine <=> Glycine + Acetaldehyde (R00751, EC 4.1.2.48). Catalysed by threonine aldolase: VS_II0638.
  L-Threonine <=> 2-Oxobutanoate. L-Threonine <=> 2-Oxobutanoate + Ammonia (R00996, EC 4.3.1.19). Catalysed by threonine dehydratase: VS_3147.
  Fe-coproporphyrin III <=> Coproporphyrin III. Fe-coproporphyrin III + 2 H+ <=> Coproporphyrin III + Fe2+ (R11329, EC 4.99.1.9). Catalysed by protoporphyrin/coproporphyrin ferrochelatase: VS_2267.
  Aminofructose 6-phosphate <=> Iminoerythrose 4-phosphate. Aminofructose 6-phosphate + D-Ribose 5-phosphate <=> Iminoerythrose 4-phosphate + Sedoheptulose 7-phosphate (R06590, EC 2.2.1.1). Catalysed by transketolase: tktA, VS_2654, VS_II0463.
  AMP <=> ADP. ATP + AMP <=> 2 ADP (R00127, EC 2.7.4.3). Catalysed by adenylate kinase: VS_2268.
  IMP <=> 1-(5'-Phosphoribosyl)-5-formamido-4-imidazolecarboxamide. IMP + H2O <=> 1-(5'-Phosphoribosyl)-5-formamido-4-imidazolecarboxamide (R01127, EC 3.5.4.10). Catalysed by phosphoribosylaminoimidazolecarboxamide formyltransferase / IMP cyclohydrolase: VS_2951.
  IMP <=> Xanthosine 5'-phosphate. IMP + NAD+ + H2O <=> Xanthosine 5'-phosphate + NADH + H+ (R01130, EC 1.1.1.205). Catalysed by IMP dehydrogenase: VS_0628.
  Xanthosine 5'-phosphate <=> Xanthine. Xanthosine 5'-phosphate + Diphosphate <=> Xanthine + 5-Phospho-alpha-D-ribose 1-diphosphate (R02142, EC 2.4.2.22, 2.4.2.8). Catalysed by hypoxanthine phosphoribosyltransferase: VS_2538; xanthine phosphoribosyltransferase: VS_2420.
  Xanthosine 5'-phosphate <=> Xanthosine. Xanthosine 5'-phosphate + H2O <=> Xanthosine + Orthophosphate (R02719, EC 3.1.3.5). Catalysed by 5'-nucleotidase: VS_II0782; 5'/3'-nucleotidase: VS_2602; 5'-nucleotidase / UDP-sugar diphosphatase: VS_0757.
  Xanthosine <=> Xanthine. Xanthosine + Orthophosphate <=> Xanthine + alpha-D-Ribose 1-phosphate (R02297, EC 2.4.2.1). Catalysed by purine-nucleoside phosphorylase: VS_2460, VS_II0197; purine/pyrimidine-nucleoside phosphorylase: VS_II1412.
  L-Asparagine <=> L-Aspartate. L-Asparagine + H2O <=> L-Aspartate + Ammonia (R00485, EC 3.5.1.1). Catalysed by L-asparaginase: VS_0936; L-asparaginase / beta-aspartyl-peptidase: VS_2845.
  Sulfate <=> Adenylyl sulfate. ATP + Sulfate <=> Diphosphate + Adenylyl sulfate (R00529, EC 2.7.7.4). Catalysed by sulfate adenylyltransferase subunit 1: VS_2788; sulfate adenylyltransferase subunit 2: VS_2789.
  L-Asparagine <=> L-Aspartate. ATP + L-Aspartate + L-Glutamine + H2O <=> AMP + Diphosphate + L-Asparagine + L-Glutamate (R00578, EC 6.3.5.4). Catalysed by asparagine synthase (glutamine-hydrolysing): VS_2264.
  N-Acetylornithine <=> L-Ornithine. N-Acetylornithine + H2O <=> Acetate + L-Ornithine (R00669, EC 3.5.1.16). Catalysed by acetylornithine deacetylase: VS_2889.
  Ethanol <=> Acetaldehyde. Ethanol + NAD+ <=> Acetaldehyde + NADH + H+ (R00754, EC 1.1.1.1). Catalysed by S-(hydroxymethyl)glutathione dehydrogenase / alcohol dehydrogenase: VS_II1327; acetaldehyde dehydrogenase / alcohol dehydrogenase: VS_0958; alcohol dehydrogenase: VS_II0445.
  5-Phosphoribosylamine <=> 5-Phospho-alpha-D-ribose 1-diphosphate. 5-Phosphoribosylamine + Diphosphate + L-Glutamate <=> L-Glutamine + 5-Phospho-alpha-D-ribose 1-diphosphate + H2O (R01072, EC 2.4.2.14). Catalysed by amidophosphoribosyltransferase: VS_0908.
  L-Leucine <=> 4-Methyl-2-oxopentanoate. L-Leucine + 2-Oxoglutarate <=> 4-Methyl-2-oxopentanoate + L-Glutamate (R01090, EC 2.6.1.42). Catalysed by branched-chain amino acid aminotransferase: VS_3145.
  Butanoyl-CoA <=> Crotonoyl-CoA. Butanoyl-CoA + NAD+ <=> Crotonoyl-CoA + NADH + H+ (R01171, EC 1.3.1.44). Catalysed by enoyl-[acyl-carrier protein] reductase / trans-2-enoyl-CoA reductase (NAD+): VS_1839, VS_II0760.
  alpha-D-Glucose <=> beta-D-Glucose (R01602, EC 5.1.3.3). Catalysed by aldose 1-epimerase: VS_II1385.
  Apo-[acyl-carrier protein] <=> Acyl-carrier protein. CoA + Apo-[acyl-carrier protein] <=> Adenosine 3',5'-bisphosphate + Acyl-carrier protein (R01625, EC 2.7.8.7). Catalysed by holo-[acyl-carrier protein] synthase: VS_2615.
  (S)-3-Hydroxybutanoyl-CoA <=> Acetoacetyl-CoA. (S)-3-Hydroxybutanoyl-CoA + NAD+ <=> Acetoacetyl-CoA + NADH + H+ (R01975, EC 1.1.1.35). Catalysed by 3-hydroxyacyl-CoA dehydrogenase / enoyl-CoA hydratase / 3-hydroxybutyryl-CoA epimerase: VS_0865; 3-hydroxyacyl-CoA dehydrogenase / enoyl-CoA hydratase / 3-hydroxybutyryl-CoA epimerase / enoyl-CoA isomerase: VS_0041.
  N-Acetylornithine <=> N-Acetyl-L-glutamate 5-semialdehyde. N-Acetylornithine + 2-Oxoglutarate <=> N-Acetyl-L-glutamate 5-semialdehyde + L-Glutamate (R02283, EC 2.6.1.11). Catalysed by acetylornithine/N-succinyldiaminopimelate aminotransferase: VS_2861.
  Prunasin <=> Mandelonitrile. Prunasin + H2O <=> Mandelonitrile + D-Glucose (R02558, EC 3.2.1.21). Catalysed by beta-glucosidase: VS_II1388.
  Prunasin <=> Amygdalin. Prunasin + D-Glucose <=> Amygdalin + H2O (R02985, EC 3.2.1.21). Catalysed by beta-glucosidase: VS_II1388.
  (S)-3-Hydroxybutanoyl-CoA <=> Crotonoyl-CoA. (S)-3-Hydroxybutanoyl-CoA <=> Crotonoyl-CoA + H2O (R03026, EC 4.2.1.17). Catalysed by 3-hydroxyacyl-CoA dehydrogenase / enoyl-CoA hydratase / 3-hydroxybutyryl-CoA epimerase: VS_0865; 3-hydroxyacyl-CoA dehydrogenase / enoyl-CoA hydratase / 3-hydroxybutyryl-CoA epimerase / enoyl-CoA isomerase: VS_0041.
  5-Phosphoribosylamine <=> 5'-Phosphoribosylglycinamide. ATP + 5-Phosphoribosylamine + Glycine <=> ADP + Orthophosphate + 5'-Phosphoribosylglycinamide (R04144, EC 6.3.4.13). Catalysed by phosphoribosylamine---glycine ligase: VS_2952.
  5'-Phosphoribosylglycinamide <=> 5'-Phosphoribosyl-N-formylglycinamide. 10-Formyltetrahydrofolate + 5'-Phosphoribosylglycinamide <=> Tetrahydrofolate + 5'-Phosphoribosyl-N-formylglycinamide (R04325, EC 2.1.2.2). Catalysed by phosphoribosylglycinamide formyltransferase 1: VS_2319.
  5'-Phosphoribosyl-N-formylglycinamide <=> 2-(Formamido)-N1-(5'-phosphoribosyl)acetamidine. ATP + 5'-Phosphoribosyl-N-formylglycinamide + L-Glutamine + H2O <=> ADP + Orthophosphate + 2-(Formamido)-N1-(5'-phosphoribosyl)acetamidine + L-Glutamate (R04463, EC 6.3.5.3). Catalysed by phosphoribosylformylglycinamidine synthase: VS_0664.
  2-(Formamido)-N1-(5'-phosphoribosyl)acetamidine <=> Aminoimidazole ribotide. ATP + 2-(Formamido)-N1-(5'-phosphoribosyl)acetamidine <=> ADP + Orthophosphate + Aminoimidazole ribotide (R04208, EC 6.3.3.1). Catalysed by phosphoribosylformylglycinamidine cyclo-ligase: VS_2318.
  Aminoimidazole ribotide <=> 5-Carboxyamino-1-(5-phospho-D-ribosyl)imidazole. ATP + Aminoimidazole ribotide + HCO3- <=> ADP + Orthophosphate + 5-Carboxyamino-1-(5-phospho-D-ribosyl)imidazole (R07404, EC 6.3.4.18). Catalysed by 5-(carboxyamino)imidazole ribonucleotide synthase: VS_3121.
  5-Carboxyamino-1-(5-phospho-D-ribosyl)imidazole <=> 1-(5-Phospho-D-ribosyl)-5-amino-4-imidazolecarboxylate (R07405, EC 5.4.99.18). Catalysed by 5-(carboxyamino)imidazole ribonucleotide mutase: VS_3120.
  1-(5-Phospho-D-ribosyl)-5-amino-4-imidazolecarboxylate <=> 1-(5'-Phosphoribosyl)-5-amino-4-(N-succinocarboxamide)-imidazole. ATP + 1-(5-Phospho-D-ribosyl)-5-amino-4-imidazolecarboxylate + L-Aspartate <=> ADP + Orthophosphate + 1-(5'-Phosphoribosyl)-5-amino-4-(N-succinocarboxamide)-imidazole (R04591, EC 6.3.2.6). Catalysed by phosphoribosylaminoimidazole-succinocarboxamide synthase: VS_1205.
  1-(5'-Phosphoribosyl)-5-amino-4-(N-succinocarboxamide)-imidazole <=> 1-(5'-Phosphoribosyl)-5-amino-4-imidazolecarboxamide. 1-(5'-Phosphoribosyl)-5-amino-4-(N-succinocarboxamide)-imidazole <=> Fumarate + 1-(5'-Phosphoribosyl)-5-amino-4-imidazolecarboxamide (R04559, EC 4.3.2.2). Catalysed by adenylosuccinate lyase: VS_2034.
  1-(5'-Phosphoribosyl)-5-amino-4-imidazolecarboxamide <=> 1-(5'-Phosphoribosyl)-5-formamido-4-imidazolecarboxamide. 10-Formyltetrahydrofolate + 1-(5'-Phosphoribosyl)-5-amino-4-imidazolecarboxamide <=> Tetrahydrofolate + 1-(5'-Phosphoribosyl)-5-formamido-4-imidazolecarboxamide (R04560, EC 2.1.2.3). Catalysed by phosphoribosylaminoimidazolecarboxamide formyltransferase / IMP cyclohydrolase: VS_2951.
  5'-Phosphoribosylglycinamide <=> 5'-Phosphoribosyl-N-formylglycinamide. Formate + ATP + 5'-Phosphoribosylglycinamide <=> ADP + Orthophosphate + 5'-Phosphoribosyl-N-formylglycinamide (R06974, EC 6.3.1.21). Catalysed by phosphoribosylglycinamide formyltransferase 2: VS_1717.
  (2S,3S)-3-Hydroxy-2-methylbutanoyl-CoA <=> 2-Methylacetoacetyl-CoA. (2S,3S)-3-Hydroxy-2-methylbutanoyl-CoA + NAD+ <=> 2-Methylacetoacetyl-CoA + NADH + H+ (R04203, EC 1.1.1.35). Catalysed by 3-hydroxyacyl-CoA dehydrogenase / enoyl-CoA hydratase / 3-hydroxybutyryl-CoA epimerase: VS_0865; 3-hydroxyacyl-CoA dehydrogenase / enoyl-CoA hydratase / 3-hydroxybutyryl-CoA epimerase / enoyl-CoA isomerase: VS_0041.
  (2S,3S)-3-Hydroxy-2-methylbutanoyl-CoA <=> 2-Methylbut-2-enoyl-CoA. (2S,3S)-3-Hydroxy-2-methylbutanoyl-CoA <=> 2-Methylbut-2-enoyl-CoA + H2O (R04204, EC 4.2.1.17). Catalysed by 3-hydroxyacyl-CoA dehydrogenase / enoyl-CoA hydratase / 3-hydroxybutyryl-CoA epimerase: VS_0865; 3-hydroxyacyl-CoA dehydrogenase / enoyl-CoA hydratase / 3-hydroxybutyryl-CoA epimerase / enoyl-CoA isomerase: VS_0041.
  2-Octaprenyl-6-methoxy-1,4-benzoquinone <=> 2-Octaprenyl-3-methyl-6-methoxy-1,4-benzoquinone. 2-Octaprenyl-6-methoxy-1,4-benzoquinone + S-Adenosyl-L-methionine <=> 2-Octaprenyl-3-methyl-6-methoxy-1,4-benzoquinone + S-Adenosyl-L-homocysteine (R04990). Catalysed by demethylmenaquinone methyltransferase / 2-methoxy-6-polyprenyl-1,4-benzoquinol methylase: VS_0098.
  2-Octaprenyl-3-methyl-5-hydroxy-6-methoxy-1,4-benzoquinone <=> Ubiquinone-8. 2-Octaprenyl-3-methyl-5-hydroxy-6-methoxy-1,4-benzoquinone + S-Adenosyl-L-methionine <=> Ubiquinone-8 + S-Adenosyl-L-homocysteine (R05614, EC 2.1.1.64). Catalysed by 2-polyprenyl-6-hydroxyphenyl methylase / 3-demethylubiquinone-9 3-methyltransferase: VS_1937.
  UDP-glucose <=> D-Glucose 1-phosphate. UTP + D-Glucose 1-phosphate <=> Diphosphate + UDP-glucose (R00289, EC 2.7.7.9). Catalysed by UTP--glucose-1-phosphate uridylyltransferase: VS_0321.
  Enzyme N6-(dihydrolipoyl)lysine + NAD+ <=> Enzyme N6-(lipoyl)lysine + NADH + H+ (R07618, EC 1.8.1.4). Catalysed by dihydrolipoyl dehydrogenase: VS_2540, VS_2881.
  N-Citryl-ethanolamine + L-Alanine + ATP <=> Alanyl-O-citryl-aminoehanol + Orthophosphate + ADP (R13583, EC 6.3.2.-). Catalysed by O-citryl-ethanolamine-alanine ligase: VS_II1129.
  Sinigrin-6-phosphate + H2O <=> Allyl isothiocyanate + Sulfate + D-Glucose 6-phosphate (R13792, EC 3.2.1.86). Catalysed by 6-phospho-beta-glucosidase: VS_II0097.

Other genes on the map:
  VS_3017: Thiosulfate sulfurtransferase glpE [K02439; EC 2.8.1.1]
  VS_1021: Fatty acid/phospholipid synthesis protein plsX [K03621; EC 2.3.1.274]
  VS_2471: Similar to putative lipid carrier protein [K24843]
  VS_II1132: Vibrioferrin biosynthesis protein PvsD [K28704; EC 6.3.2.-]
  VS_II1133: Vibrioferrin biosynthesis protein PvsE [K28705; EC 4.1.1.-]
  VS_II1130: Vibrioferrin biosynthesis protein PvsB [K28707; EC 6.3.2.-]

Modules complete in this genome:
  Valine/isoleucine biosynthesis, pyruvate => valine / 2-oxobutanoate => isoleucine (M00019)
  Cysteine biosynthesis, serine => cysteine (M00021)
  Shikimate pathway, phosphoenolpyruvate + erythrose-4P => chorismate (M00022)
  Tryptophan biosynthesis, chorismate => tryptophan (M00023)
  Phenylalanine biosynthesis, chorismate => phenylpyruvate => phenylalanine (M00024)
  Riboflavin biosynthesis, plants and bacteria, GTP => riboflavin/FMN/FAD (M00125)
  Histidine biosynthesis, PRPP => histidine (M00026)
  Glyoxylate cycle (M00012)
  Menaquinone biosynthesis, chorismate (+ polyprenyl-PP) => menaquinol (M00116)
  Ubiquinone biosynthesis, prokaryotes, chorismate (+ polyprenyl-PP) => ubiquinol (M00117)
  Threonine biosynthesis, aspartate => homoserine => threonine (M00018)
  Heme biosynthesis, plants and bacteria, glutamate => heme (M00121)
  Leucine biosynthesis, 2-oxoisovalerate => 2-oxoisocaproate (M00432)
  dTDP-L-Rha biosynthesis, Glc-1P => dTDP-L-Rha (M00793)
  Ubiquinone biosynthesis, O2-independent, prokaryotes, chorismate (+ polyprenyl-PP) => ubiquinol (M00989)
  Vibrioferrin biosynthesis, serine + citrate => vibrioferrin (M01059)
